A KEGG organism pathway
Organism: Chlamydia muridarum Nigg 2 MCR (Prokaryotes > Bacteria > Chlamydiota > Chlamydia)
The steps and any description are KEGG's general ones. This genome's genes are matched to them by orthology.

[Reactions]
- L-Arginine => Agmatine. L-Arginine <=> Agmatine + CO2 (R00566, EC 4.1.1.19). Catalysed by arginine decarboxylase: BB17_03480.
- L-erythro-4-Hydroxyglutamate => (4R)-4-Hydroxy-2-oxoglutarate. L-erythro-4-Hydroxyglutamate + 2-Oxoglutarate <=> (4R)-4-Hydroxy-2-oxoglutarate + L-Glutamate (R05052, EC 2.6.1.1). Catalysed by aspartate aminotransferase: BB17_00035.

This pathway is Arginine and proline metabolism - Chlamydia muridarum Nigg 2 MCR.
KEGG pathway cmn00330
Class: Metabolism > Amino acid metabolism
